AGORA2 Escherichia coli KTE8: Nucleotide salvage pathway
Organism: Escherichia coli KTE8
4 reactions and 6 genes.

- Adenine + 5-Phospho-alpha-D-ribose 1-diphosphate → AMP + Diphosphate in the cytosol. Adenine Phosphoribosyltransferase (EC 2.4.2.7, 2.4.2.8), encoded by WCI_RS20720 or WP_000127356.1.
- Guanine + 5-Phospho-alpha-D-ribose 1-diphosphate → GMP + Diphosphate in the cytosol. Guanine Phosphoribosyltransferase (EC 2.4.2.22, 2.4.2.7, 2.4.2.8), encoded by WCI_RS22600 or WCI_RS21935.
- Hypoxanthine + 5-Phospho-alpha-D-ribose 1-diphosphate → IMP + Diphosphate in the cytosol. Hypoxanthine Phosphoribosyltransferase (Hypoxanthine) (EC 2.4.2.8), encoded by WCI_RS22600.
- 5-Phospho-alpha-D-ribose 1-diphosphate + uracil → Diphosphate + UMP in the cytosol. uracil phosphoribosyltransferase (EC 2.4.2.9), encoded by unknown gene and (WP_001295473.1 or WCI_RS10660).

Genes: WCI_RS20720, WP_000127356.1, WCI_RS22600, WCI_RS21935, WP_001295473.1, WCI_RS10660